AGORA2 Escherichia coli DEC1A: Propanoate metabolism
Organism: Escherichia coli DEC1A
17 reactions and 37 genes.

1. S Propane 1 2 diol dehydratase (12PPDSDH), EC 4.2.1.28
   (S)-propane-1,2-diol → H2O + Propanal  (cytosol)
   Genes: (WP_001256903.1 or BE46_RS13060) or (WP_001090586.1 or BE46_RS13050) or (WP_000405041.1 or BE46_RS13055)

2. 2-Hydroxybutyrate:NAD+ Oxidoreductase (2HBO), EC 1.1.1.27
   2-Hydroxybutyrate + NAD+ ⇌ 2-Oxobutanoate + H+ + NADH  (cytosol)
   Genes: BE46_RS05060

3. 2-Oxobutanoate formate lyase (OBTFL), EC 2.3.1.54
   2-Oxobutanoate + CoA → Formate + Propanoyl-CoA  (cytosol)
   Genes: (BE46_RS07270 or BE46_RS02955 or BE46_RS19015) or BE46_RS07270

4. 2-Methylcitrate Synthase (MCITS), EC 2.3.3.5
   H2O + Oxaloacetate + Propanoyl-CoA → 2-methylcitrate(3-) + CoA + H+  (cytosol)
   Genes: (WP_001285876.1 or BE46_RS21240) or BE46_RS02575

5. 2-methylcitrate dehydratase (MCITD), EC 4.2.1.79
   2-methylcitrate(3-) → (Z)-but-2-ene-1,2,3-tricarboxylate + H2O  (cytosol)
   Genes: WP_000126705.1 or BE46_RS21235

6. 2-methylisocitrate dehydratase (MICITD), EC 4.2.1.99
   (Z)-but-2-ene-1,2,3-tricarboxylate + H2O → (2S,3R)-3-hydroxybutane-1,2,3-tricarboxylate  (cytosol)

7. methylisocitrate lyase (MCITL2), EC 4.1.3.30
   (2S,3R)-3-hydroxybutane-1,2,3-tricarboxylate ⇌ Pyruvate + Succinate  (cytosol)
   Genes: BE46_RS21245 or WP_000052190.1

8. Malonyl CoA pyruvate carboxytransferase (MALCOAPYRCT)
   Malonyl-CoA + Pyruvate ⇌ Acetyl-CoA + Oxaloacetate  (cytosol)
   Genes: BE46_RS01570

9. S 2 Methyl 3 oxopropanoyl CoA pyruvate carboxyltransferase (PYRCT)
   (S)-methylmalonyl-CoA(5-) + Pyruvate ⇌ Oxaloacetate + Propanoyl-CoA  (cytosol)
   Genes: BE46_RS01570

10. Propanoyl-CoA:acetyl-CoA C-acyltransferase (PPCOACAT)
   choloyl-CoA(4-) + Propanoyl-CoA ⇌ 3alpha,7alpha,12alpha-trihydroxy-24-oxo-5beta-cholestan-26-oyl-CoA(4-) + CoA  (cytosol)
   Genes: WP_001298545.1 or BE46_RS21215

11. Phosphate acetyltransferase (PTA2), EC 2.3.1.8
   phosphate + Propanoyl-CoA → CoA + Propanoyl phosphate  (cytosol)
   Genes: WP_000582947.1 or WP_000086706.1 or BE46_RS11360

12. Propionate kinase (PPAKr), EC 2.7.2.1
   ADP + Propanoyl phosphate ⇌ ATP + Propionate  (cytosol)
   Genes: (WP_000095707.1 or BE46_RS11365 or BE46_RS07265) or (WP_001339980.1 or BE46_RS07265) or (WP_001339980.1 or BE46_RS07265)

13. Acetate Coenzyme A Ligase (ADP-Forming) (ACCOAL), EC 6.2.1.13
   ATP + CoA + Propionate → ADP + phosphate + Propanoyl-CoA  (cytosol)
   Genes: (BE46_RS00840 or WP_000078221.1) and (BE46_RS21230 or WP_000010312.1)

14. Acetyl Coenzyme A Synthase (Propionate) (ACS2), EC 6.2.1.17
   ATP + CoA + Propionate → AMP + Propanoyl-CoA + Diphosphate  (cytosol)
   Genes: BE46_RS21230 or WP_000010312.1

15. 3-Hydroxypropionate Dehydrogenase (3HPPD), EC 1.1.1.59
   3-hydroxypropionate + NAD+ ⇌ H+ + 3-oxopropanoate + NADH  (cytosol)
   Genes: BE46_RS15525

16. 3-Oxopropanoate:NADP+ oxidoreductase (decarboxylating, CoA-acetylating) (MMSAD5)
   CoA + 3-oxopropanoate + NADP+ ⇌ H+ + Malonyl-CoA + NADPH  (cytosol)
   Genes: WP_001289165.1 or WP_000799949.1 or BE46_RS05910

17. Acetoacetyl Coenzyme A:Acetate Coa-Transferase (AACOAT), EC 6.2.1.16
   Acetoacetate + ATP + CoA → Acetoacetyl-CoA + AMP + Diphosphate  (cytosol)
   Genes: (BE46_RS14205 or WP_001295492.1) and unknown gene

Genes: WP_001256903.1, BE46_RS13060, WP_001090586.1, BE46_RS13050, WP_000405041.1, BE46_RS13055, BE46_RS05060, BE46_RS15525, BE46_RS14205, WP_001295492.1, BE46_RS00840, WP_000078221.1, BE46_RS21230, WP_000010312.1, BE46_RS01570, WP_000126705.1, BE46_RS21235, BE46_RS21245, WP_000052190.1, WP_001285876.1, BE46_RS21240, BE46_RS02575, WP_001289165.1, WP_000799949.1, BE46_RS05910, BE46_RS07270, BE46_RS02955, BE46_RS19015, WP_000095707.1, BE46_RS11365, BE46_RS07265, WP_001339980.1, WP_001298545.1, BE46_RS21215, WP_000582947.1, WP_000086706.1, BE46_RS11360